One subsystem of TMFA_model (ankueken/SCC), a genome-scale metabolic model of Escherichia coli str. K-12 substr. MG1655: 44 reactions and 20 genes.

1. 1,4-alpha-D-glucan transport via diffusion (extracellular to periplasm) irreversible, EC 2.4.1.161
   1,4-alpha-D-glucan [extracellular space] => 1,4-alpha-D-glucan [periplasm]
   Genes: lamB

2. N-acetylneuraminate transport via diffusion (extracellular to periplasm)
   N-Acetylneuraminate [extracellular space] <=> N-Acetylneuraminate [periplasm]
   Genes: nanC or ompF or ompC

3. adenosine transport via diffusion (extracellular to periplasm)
   Adenosine [extracellular space] <=> Adenosine [periplasm]
   Genes: tsx

4. Adenosylcobalimin transport via ton system (extermal)
   Adenosylcobalamin [extracellular space] + H+ [extracellular space] => Adenosylcobalamin [periplasm] + H+ [periplasm]
   Genes: btuB and (tonB and exbD and exbB)

5. aerobactin secretion (to extracellular)
   aerobactin minus Fe3 [periplasm] + H+ [periplasm] => H+ [cytosol] + aerobactin minus Fe3 [extracellular space]

6. aerobactin transport via ton system (extracellular)
   Aerobactin [extracellular space] + H+ [periplasm] => H+ [cytosol] + Aerobactin [periplasm]

7. Cob(1)alamin transport via ton system (extermal)
   Cob(I)alamin [extracellular space] + H+ [periplasm] => H+ [cytosol] + Cob(I)alamin [periplasm]
   Genes: btuB and (tonB and exbD and exbB)

8. Chloramphenicol transport via TolC system
   Chloramphenicol [periplasm] + H+ [periplasm] => H+ [cytosol] + Chloramphenicol [extracellular space]
   Genes: (acrA and acrB and tolC) or (acrA and acrD and tolC)

9. Coprogen transport via ton system (extracellular)
   coprogen [extracellular space] + H+ [periplasm] => H+ [cytosol] + coprogen [periplasm]
   Genes: fhuE and (tonB and exbD and exbB)

10. deoxyadenosine transport via diffusion (extracellular to periplasm)
   Deoxyadenosine [extracellular space] <=> Deoxyadenosine [periplasm]
   Genes: tsx

11. deoxycytidine transport via diffusion (extracellular to periplasm)
   Deoxycytidine [extracellular space] <=> Deoxycytidine [periplasm]
   Genes: tsx

12. Fatty acid (dodecanoate) transport via facilitated irreversible diffusion (extracellular to periplasm)
   Dodecanoate (n-C12:0) [extracellular space] => Dodecanoate (n-C12:0) [periplasm]
   Genes: fadL

13. Doxorubicin transport via TolC system
   doxorubicin [periplasm] + H+ [periplasm] => H+ [cytosol] + doxorubicin [extracellular space]
   Genes: (acrA and acrB and tolC) or (acrA and acrD and tolC)

14. deoxyuridine transport via diffusion (extracellular to periplasm)
   Deoxyuridine [extracellular space] <=> Deoxyuridine [periplasm]
   Genes: tsx

15. ferric-dicitrate transport via ton system (extracellular)
   Fe(III)dicitrate [extracellular space] + H+ [periplasm] => H+ [cytosol] + Fe(III)dicitrate [periplasm]
   Genes: fecA and (tonB and exbD and exbB)

16. ferric 2,3-dihydroxybenzoylserine transport via ton system (extracellular)
   ferric 2,3-dihydroxybenzoylserine [extracellular space] + H+ [periplasm] => H+ [cytosol] + ferric 2,3-dihydroxybenzoylserine [periplasm]
   Genes: (fiu and (tonB and exbD and exbB)) or (cirA and (tonB and exbD and exbB))

17. Fe(III)hydroxamine transport via ton system (extracellular)
   Fe(III)hydroxamate [extracellular space] + H+ [periplasm] => H+ [cytosol] + Fe(III)hydroxamate [periplasm]
   Genes: fhuA and (tonB and exbD and exbB)

18. ferrichrome transport via ton system (extracellular)
   Ferrichrome [extracellular space] + H+ [periplasm] => H+ [cytosol] + Ferrichrome [periplasm]
   Genes: fhuA and (tonB and exbD and exbB)

19. Fe-enterobactin transport via ton system (extracellular)
   Fe-enterobactin [extracellular space] + H+ [periplasm] => H+ [cytosol] + Fe-enterobactin [periplasm]
   Genes: fepA and (tonB and exbD and exbB)

20. ferroxamine transport via ton system (extracellular)
   ferroxamine [extracellular space] + H+ [periplasm] => H+ [cytosol] + ferroxamine [periplasm]
   Genes: fhuA and (tonB and exbD and exbB)

21. Fusidic acid transport via TolC system
   fusidic acid [periplasm] + H+ [periplasm] => H+ [cytosol] + fusidic acid [extracellular space]
   Genes: (acrA and acrB and tolC) or (acrA and acrD and tolC)

22. D-glucose transport via diffusion (extracellular to periplasm) irreversible
   D-Glucose [extracellular space] => D-Glucose [periplasm]
   Genes: lamB

23. Guanine transport via diffusion (extracellular to periplasm)
   Guanine [extracellular space] <=> Guanine [periplasm]
   Genes: tsx

24. Hexadecanoate transport via facilitated irreversible diffusion (extracellular to periplasm)
   Hexadecanoate (n-C16:0) [extracellular space] => Hexadecanoate (n-C16:0) [periplasm]
   Genes: fadL

25. Hexadecenoate transport via facilitated irreversible diffusion (extracellular to periplasm)
   Hexadecenoate (n-C16:1) [extracellular space] => Hexadecenoate (n-C16:1) [periplasm]
   Genes: fadL

26. inosine transport via diffusion (extracellular to periplasm)
   Inosine [extracellular space] <=> Inosine [periplasm]
   Genes: tsx

27. maltohexaose transport via diffusion (extracellular to periplasm) irreversible
   Maltohexaose [extracellular space] => Maltohexaose [periplasm]
   Genes: lamB

28. maltopentaoseMaltotriose transport via diffusion (extracellular to periplasm) irreversible
   Maltopentaose [extracellular space] => Maltopentaose [periplasm]
   Genes: lamB

29. Maltotriose transport via diffusion (extracellular to periplasm) irreversible
   Maltotriose [extracellular space] => Maltotriose [periplasm]
   Genes: lamB

30. maltotetraoseMaltotriose transport via diffusion (extracellular to periplasm) irreversible
   Maltotetraose [extracellular space] => Maltotetraose [periplasm]
   Genes: lamB

31. maltoseMaltotriose transport via diffusion (extracellular to periplasm) irreversible
   Maltose [extracellular space] => Maltose [periplasm]
   Genes: lamB

32. Minocycline transport via TolC system
   H+ [periplasm] + minocycline [periplasm] => H+ [cytosol] + minocycline [extracellular space]
   Genes: (acrA and acrB and tolC) or (acrA and acrD and tolC)

33. myo-inositol phosphate transport via diffusion (extracellular to periplasm)
   myo-Inositol hexakisphosphate [extracellular space] => myo-Inositol hexakisphosphate [periplasm]

34. Octadecanoate transport via facilitated irreversible diffusion (extracellular to periplasm)
   octadecanoate (n-C18:0) [extracellular space] => octadecanoate (n-C18:0) [periplasm]
   Genes: fadL

35. Octadecenoate (n-C18:1) transport via facilitated irreversible diffusion (extracellular to periplasm)
   octadecenoate (n-C18:1) [extracellular space] => octadecenoate (n-C18:1) [periplasm]
   Genes: fadL

36. protoheme transport irreversible out via diffusion (periplasm to extracellular)
   Protoheme [periplasm] => Protoheme [extracellular space]

37. Tetradecanoate transport via facilitated irreversible diffusion (extracellular to periplasm)
   tetradecanoate (n-C14:0) [extracellular space] => tetradecanoate (n-C14:0) [periplasm]
   Genes: fadL

38. Tetradecenoate transport via facilitated irreversible diffusion (extracellular to periplasm)
   tetradecenoate (n-C14:1) [extracellular space] => tetradecenoate (n-C14:1) [periplasm]
   Genes: fadL

39. Tetracycline transport via TolC system
   H+ [periplasm] + tetracycline [periplasm] => H+ [cytosol] + tetracycline [extracellular space]
   Genes: (acrA and acrB and tolC) or (acrA and acrD and tolC)

40. uridine transport via diffusion (extracellular to periplasm)
   Uridine [extracellular space] <=> Uridine [periplasm]
   Genes: tsx

41. Novobiocin transport via diffusion (extracellular to periplasm)
   novobiocin [extracellular space] <=> novobiocin [periplasm]
   Genes: none (spontaneous)

42. Novobiocin transport via TolC system
   H+ [periplasm] + novobiocin [periplasm] => H+ [cytosol] + novobiocin [extracellular space]
   Genes: (acrA and acrB and tolC) or (acrA and acrD and tolC)

43. Rifampin transport via diffusion (extracellular to periplasm)
   rifampin [extracellular space] <=> rifampin [periplasm]
   Genes: none (spontaneous)

44. Rifampin transport via TolC system
   H+ [periplasm] + rifampin [periplasm] => H+ [cytosol] + rifampin [extracellular space]
   Genes: (acrA and acrB and tolC) or (acrA and acrD and tolC)

Subsystem: Transport, Outer Membrane